One subsystem of AGORA2 Enterococcus faecium UAA945, a genome-scale metabolic model of Enterococcus faecium UAA945, version 2.01: 18 reactions and 3 genes.

1. Hydrolysis of L-alanyl-L-aspartate, EC 3.4.11.23
   L-alanyl-L-aspartate + H2O ⇌ L-alanine + L-aspartate  (cytosol)
   Genes: SSQ_RS15445 or SSQ_RS08860 or SSQ_RS07315
   MetaNetX MNXR63966

2. Hydrolysis of L-alanyl-L-glutamine, EC 3.4.11.23
   L-alanyl-L-glutamine + H2O ⇌ L-alanine + L-glutamine  (cytosol)
   Genes: SSQ_RS15445 or SSQ_RS08860 or SSQ_RS07315
   MetaNetX MNXR63967

3. Hydrolysis of L-alanyl-L-glutamate, EC 3.4.11.23
   L-alanyl-L-glutamate + H2O ⇌ L-alanine + L-glutamate  (cytosol)
   Genes: SSQ_RS15445 or SSQ_RS08860 or SSQ_RS07315
   MetaNetX MNXR46338

4. Hydrolysis of L-alanylglycine, EC 3.4.11.23
   L-alanylglycine + H2O ⇌ L-alanine + Glycine  (cytosol)
   Genes: SSQ_RS15445 or SSQ_RS08860 or SSQ_RS07315
   MetaNetX MNXR63968

5. Hydrolysis of L-alanyl-L-histidine, EC 3.4.11.23
   L-alanyl-L-histidine + H2O ⇌ L-alanine + L-histidine  (cytosol)
   Genes: SSQ_RS15445 or SSQ_RS08860 or SSQ_RS07315
   MetaNetX MNXR63969

6. Hydrolysis of L-alanyl-L-leucine, EC 3.4.11.23
   L-alanyl-L-leucine + H2O ⇌ L-alanine + L-leucine  (cytosol)
   Genes: SSQ_RS15445 or SSQ_RS08860 or SSQ_RS07315
   MetaNetX MNXR14387

7. Hydrolysis of L-alanyl-L-threonine, EC 3.4.11.23
   L-alanyl-L-threonine + H2O ⇌ L-alanine + L-threonine  (cytosol)
   Genes: SSQ_RS15445 or SSQ_RS08860 or SSQ_RS07315
   MetaNetX MNXR80879

8. Hydrolysis of L-methionyl-L-alanine, EC 3.4.11.23
   H2O + L-methionyl-L-alanine ⇌ L-alanine + L-methionine  (cytosol)
   Genes: SSQ_RS15445 or SSQ_RS08860 or SSQ_RS07315
   MetaNetX MNXR80876

9. Hydrolysis of Glycyl-L-methionine, EC 3.4.11.23
   Glycyl-L-methionine + H2O ⇌ Glycine + L-methionine  (cytosol)
   Genes: SSQ_RS15445 or SSQ_RS08860 or SSQ_RS07315
   MetaNetX MNXR63965

10. Hydrolysis of Glycyl-L-asparagine, EC 3.4.11.23
   Glycyl-L-asparagine + H2O ⇌ L-asparagine + Glycine  (cytosol)
   Genes: SSQ_RS15445 or SSQ_RS08860 or SSQ_RS07315
   MetaNetX MNXR63971

11. Hydrolysis of Glycyl-L-aspartate, EC 3.4.11.23
   Glycyl-L-aspartate + H2O ⇌ L-aspartate + Glycine  (cytosol)
   Genes: SSQ_RS15445 or SSQ_RS08860 or SSQ_RS07315
   MetaNetX MNXR63975

12. Hydrolysis of Glycyl-L-glutamine, EC 3.4.11.23
   Glycyl-L-glutamine + H2O ⇌ L-glutamine + Glycine  (cytosol)
   Genes: SSQ_RS15445 or SSQ_RS08860 or SSQ_RS07315
   MetaNetX MNXR63972

13. Hydrolysis of Glycyl-L-glutamate, EC 3.4.11.23
   Glycyl-L-glutamate + H2O ⇌ L-glutamate + Glycine  (cytosol)
   Genes: SSQ_RS15445 or SSQ_RS08860 or SSQ_RS07315
   MetaNetX MNXR63973

14. Hydrolysis of Glycylleucine, EC 3.4.11.2
   Glycylleucine + H2O ⇌ Glycine + L-leucine  (cytosol)
   Genes: SSQ_RS15445 or SSQ_RS08860 or SSQ_RS07315
   MetaNetX MNXR100349

15. Hydrolysis of Glycylphenylalanine, EC 3.4.11.2
   Glycylphenylalanine + H2O ⇌ Glycine + L-phenylalanine  (cytosol)
   Genes: SSQ_RS15445 or SSQ_RS08860 or SSQ_RS07315
   MetaNetX MNXR100357

16. Hydrolysis of Prolylglycine, EC 3.4.13.18
   Glycylproline + H2O ⇌ Glycine + L-proline  (cytosol)
   Genes: SSQ_RS15445 or SSQ_RS08860 or SSQ_RS07315
   MetaNetX MNXR100360

17. Hydrolysis of Glycyl-L-tyrosine, EC 3.4.11.23
   Glycyl-L-tyrosine + H2O ⇌ Glycine + L-tyrosine  (cytosol)
   Genes: SSQ_RS15445 or SSQ_RS08860 or SSQ_RS07315
   MetaNetX MNXR29607

18. Gly-Cys aminopeptidase
   Gly-Cys + H2O → L-cysteine + Glycine  (cytosol)
   Genes: SSQ_RS15445 or SSQ_RS08860 or SSQ_RS07315
   MetaNetX MNXR29604

Genes: SSQ_RS15445, SSQ_RS08860, SSQ_RS07315

Subsystem: Peptide metabolism